Phosphotransferase system (PTS) - Enterobacter sp. N18-03635
KEGG pathway enb02060
Organism: Enterobacter sp. N18-03635 (Prokaryotes > Bacteria > Enterobacteria > Enterobacter)
Genes are placed on KEGG's reference pathway by orthology. The organism may not use every step.
Class: Environmental Information Processing > Membrane transport

The phosphoenolpyruvate (PEP)-dependent phosphotransferase system (PTS) is a major mechanism used by bacteria for uptake of carbohydrates, particularly hexoses, hexitols, and disaccharides, where the source of energy is from PEP. The PTS consists of two general components, enzyme I (EI) and histidine phosphocarrier protein (HPr), and of membrane-bound sugar specific permeases (enzymes II). Each enzyme II (EII) complex consists of one or two hydrophobic integral membrane domains (domains C and D) and two hydrophilic domains (domains A and B). EII complexes may exist as distinct proteins or as a single multidomain protein. The PTS catalyzes the uptake of carbohydrates and their conversion into their respective phosphoesters during transport. There are four successive phosphoryl transfers in the PTS. Initial autophosphorylation of EI, using PEP as a substrate, is followed by transfer of the phosphoryl group from EI to HPr. EIIA catalyzes the self-phosphoryl transfer from HPr after which the phosphoryl group is transferred to histidine or cysteine residues of EIIB. The sugar is transported through the membrane-bound EIIC and is phosphorylated by the appropriate sugar-specific EIIB.

Interactions and regulation (reference wiring, genes placed by orthology)
  ptsI activates ELK40_16465 [ptsH] by phosphorylation.
  ELK40_16465 [ptsH] activates the complex of ELK40_16475 [crr] + ELK40_08985 [ptsG], ELK40_06785 [nagE], the complex of ELK40_10050 [malX]/ELK40_16890 [malX]/ELK40_18350 [malX] + ELK40_16475 [crr], ELK40_11720 [scrA]/ELK40_17050 [scrA], ELK40_15265 [bglF], the complex of ELK40_18070 [ascF] + ELK40_16475 [crr], the complex of treB + ELK40_16475 [crr], ELK40_16475 [crr], the complex of celB group (celB, ELK40_07425 [celB], ELK40_09420 [celB], ELK40_00940 [celB], ELK40_03750 [celB]) + ELK40_09415 [celA]/ELK40_00945 [celA]/ELK40_01810 [celA] + ELK40_09425 [celC]/ELK40_00930 [celC]/ELK40_01805 [celC], ELK40_01470 [mtlA], the complex of ELK40_13775 [manZ] + ELK40_13770 [manY] + ELK40_13765 [manX], the complex of srlE + ELK40_18010 [srlB] + srlA, the complex of ELK40_15930 [ulaA] + ELK40_15940 [ulaC] + ELK40_15935 [ulaB] and ELK40_05970 [ptsG] by phosphorylation.
  The complex of ELK40_16475 [crr] + ELK40_08985 [ptsG] is linked to D-Glucose 6-phosphate (relation type not given).
  The complex of ELK40_13775 [manZ] + ELK40_13770 [manY] + ELK40_13765 [manX] is linked to D-Mannose 6-phosphate (relation type not given).
  ELK40_05970 [ptsG] is linked to D-Glucose 6-phosphate (relation type not given).
  ELK40_06785 [nagE] is linked to N-Acetyl-D-glucosamine 6-phosphate (relation type not given).
  The complex of ELK40_10050 [malX]/ELK40_16890 [malX]/ELK40_18350 [malX] + ELK40_16475 [crr] is linked to Maltose 6'-phosphate/D-Glucose 6-phosphate (relation type not given).
  ELK40_15265 [bglF] is linked to Arbutin 6-phosphate/Salicin 6-phosphate (relation type not given).
  ELK40_11720 [scrA]/ELK40_17050 [scrA] is linked to Sucrose 6-phosphate (relation type not given).
  The complex of ELK40_18070 [ascF] + ELK40_16475 [crr] is linked to Arbutin 6-phosphate/Salicin 6-phosphate/6-Phospho-beta-D-glucosyl-(1,4)-D-glucose (relation type not given).
  ELK40_16475 [crr] is linked to N-Acetylmuramic acid 6-phosphate (relation type not given).
  The complex of treB + ELK40_16475 [crr] is linked to alpha,alpha'-Trehalose 6-phosphate (relation type not given).
  The complex of srlE + ELK40_18010 [srlB] + srlA is linked to Sorbitol 6-phosphate (relation type not given).
  ELK40_01470 [mtlA] is linked to D-Mannitol 1-phosphate (relation type not given).
  The complex of ELK40_15930 [ulaA] + ELK40_15940 [ulaC] + ELK40_15935 [ulaB] is linked to L-Ascorbate 6-phosphate (relation type not given).
  The complex of celB group + ELK40_09415 [celA]/ELK40_00945 [celA]/ELK40_01810 [celA] + ELK40_09425 [celC]/ELK40_00930 [celC]/ELK40_01805 [celC] is linked to N,N'-Diacetylchitobiose 6'-phosphate/6-Phospho-beta-D-glucosyl-(1,4)-D-glucose (relation type not given).
  ptsI activates ELK40_15400 [fruB]/ELK40_16465 [ptsH] by phosphorylation.
  ELK40_15400 [fruB]/ELK40_16465 [ptsH] activates ELK40_15390 [fruA] by phosphorylation.
  D-Glucose is linked to the complex of ELK40_16475 [crr] + ELK40_08985 [ptsG] (relation type not given).
  D-Mannose is linked to the complex of ELK40_13775 [manZ] + ELK40_13770 [manY] + ELK40_13765 [manX] (relation type not given).
  ELK40_15395 [fruK] is linked to beta-D-Fructose 1,6-bisphosphate (relation type not given).
  N-Acetyl-D-glucosamine is linked to ELK40_06785 [nagE] (relation type not given).
  Maltose/D-Glucose is linked to the complex of ELK40_10050 [malX]/ELK40_16890 [malX]/ELK40_18350 [malX] + ELK40_16475 [crr] (relation type not given).
  D-Glucose/D-Glucoside is linked to ELK40_05970 [ptsG] (relation type not given).
  ptsP activates ELK40_20165 [ptsO] by phosphorylation.
  ELK40_20165 [ptsO] activates ptsN by phosphorylation.
  Sucrose is linked to ELK40_11720 [scrA]/ELK40_17050 [scrA] (relation type not given).
  Arbutin/Salicin is linked to ELK40_15265 [bglF] (relation type not given).
  Arbutin/Salicin/Cellobiose is linked to the complex of ELK40_18070 [ascF] + ELK40_16475 [crr] (relation type not given).
  Nitrogen is linked to ptsN (relation type not given).
  alpha,alpha-Trehalose is linked to the complex of treB + ELK40_16475 [crr] (relation type not given).
  N-Acetylmuramate is linked to ELK40_16475 [crr] (relation type not given).
  D-Sorbitol is linked to the complex of srlE + ELK40_18010 [srlB] + srlA (relation type not given).
  Mannitol is linked to ELK40_01470 [mtlA] (relation type not given).
  Ascorbate is linked to the complex of ELK40_15930 [ulaA] + ELK40_15940 [ulaC] + ELK40_15935 [ulaB] (relation type not given).
  Cellobiose/Chitobiose is linked to the complex of celB group + ELK40_09415 [celA]/ELK40_00945 [celA]/ELK40_01810 [celA] + ELK40_09425 [celC]/ELK40_00930 [celC]/ELK40_01805 [celC] (relation type not given).

Genes
  ptsI (ELK40_16470): phosphoenolpyruvate-protein phosphotransferase PtsI [K08483; EC 2.7.3.9]
  ELK40_16465: HPr family phosphocarrier protein [K02784]
  ELK40_05970: PTS N-acetylglucosamine transporter subunit IICB [K20118; EC 2.7.1.199]
  ELK40_16475: PTS glucose transporter subunit IIA [K02777; EC 2.7.1.-]
  ELK40_08985: PTS glucose transporter subunit IIBC [K02779; EC 2.7.1.199]
  ELK40_06785: PTS N-acetyl glucosamine transporter subunit IIABC [K02804; EC 2.7.1.193]
  ELK40_10050: PTS maltose transporter subunit IICB [K02791; EC 2.7.1.199, 2.7.1.208]
  ELK40_16890: PTS glucose transporter subunit IIBC [K02791; EC 2.7.1.199, 2.7.1.208]
  ELK40_18350: PTS glucose transporter subunit IIB [K02791; EC 2.7.1.199, 2.7.1.208]
  ELK40_11720: PTS sucrose transporter subunit IIBC [K02810; EC 2.7.1.211]
  ELK40_17050: PTS sugar transporter subunit IIC [K02810; EC 2.7.1.211]
  ELK40_15265: PTS beta-glucoside transporter subunit IIABC [K02757; EC 2.7.1.-]
  ELK40_18070: PTS cellobiose/arbutin/salicin transporter subunit IIBC [K02753; EC 2.7.1.-]
  ELK40_00790: PTS alpha-glucoside transporter subunit IICB [K02750; EC 2.7.1.208, 2.7.1.-]
  treB (ELK40_03130): PTS trehalose transporter subunit IIBC [K02819; EC 2.7.1.201]
  ELK40_01470: PTS mannitol transporter subunit IICBA [K02800; EC 2.7.1.197]
  ELK40_09425: PTS N,N'-diacetylchitobiose transporter subunit IIA [K02759; EC 2.7.1.196, 2.7.1.205]
  ELK40_00930: PTS lactose/cellobiose transporter subunit IIA [K02759; EC 2.7.1.196, 2.7.1.205]
  ELK40_01805: PTS lactose/cellobiose transporter subunit IIA [K02759; EC 2.7.1.196, 2.7.1.205]
  ELK40_09415: PTS sugar transporter subunit IIB [K02760; EC 2.7.1.196, 2.7.1.205]
  ELK40_00945: PTS sugar transporter subunit IIB [K02760; EC 2.7.1.196, 2.7.1.205]
  ELK40_01810: PTS sugar transporter subunit IIB [K02760; EC 2.7.1.196, 2.7.1.205]
  ELK40_07425: PTS sugar transporter subunit IIC [K02761]
  ELK40_09420: PTS N,N'-diacetylchitobiose transporter subunit IIC [K02761]
  celB (ELK40_16665): PTS cellobiose transporter subunit IIC [K02761]
  ELK40_00940: PTS sugar transporter subunit IIC [K02761]
  ELK40_03750: PTS sugar transporter subunit IIC [K02761]
  ELK40_13765: PTS mannose transporter subunit IIAB [K02794; EC 2.7.1.191]
  ELK40_13770: PTS mannose/fructose/sorbose transporter subunit IIC [K02795]
  ELK40_13775: PTS mannose transporter subunit IID [K02796]
  ELK40_18010: PTS glucitol/sorbitol transporter subunit IIA [K02781; EC 2.7.1.198]
  srlE (ELK40_18005): PTS glucitol/sorbitol transporter subunit IIB [K02782; EC 2.7.1.198]
  srlA (ELK40_18000): PTS glucitol/sorbitol transporter subunit IIC [K02783]
  ELK40_15940: PTS sugar transporter subunit IIA [K02821; EC 2.7.1.194]
  ELK40_15935: PTS sugar transporter subunit IIB [K02822; EC 2.7.1.194]
  ELK40_15930: PTS ascorbate transporter subunit IIC [K03475]
  ELK40_15400: fused PTS fructose transporter subunit IIA/HPr protein [K11183; EC 2.7.1.202]
  ELK40_15390: PTS fructose transporter subunit IIBC [K02770; EC 2.7.1.202]
  ELK40_15395: 1-phosphofructokinase [K00882; EC 2.7.1.56]
  ptsP (ELK40_18580): phosphoenolpyruvate--protein phosphotransferase [K08484; EC 2.7.3.9]
  ELK40_20165: HPr family phosphocarrier protein [K08485]
  ptsN (ELK40_20155): PTS IIA-like nitrogen regulatory protein PtsN [K02806; EC 2.7.1.-]
